1395125.3 (emmamglass/ProbioticsAndWomensHealth): D-Alanine metabolism
Organism: Segatella salivae F0493
3 reactions and 5 genes.
The model file names no subsystems; reactions are grouped by the subsystem or pathway that their identifiers have in BiGG, VMH, KEGG or MetaCyc, so a group may be only a fragment of its pathway.
Identifiers like aps:CFPG_122 are KEGG genes, often of other species, which seem to stand in for this genome's matching genes.

- L-Alanine <=> D-Alanine in the cytosol. ALAR (EC 5.1.1.1), encoded by aps:CFPG_122.
- D-Alanine + (Ribitol phosphate)n + ATP <=> O-D-Alanyl-poly(ribitol phosphate) + PPi + AMP + H+ in the cytosol. D-Alanine:poly(ribitol phosphate) ligase (AMP-forming) (EC 6.1.1.13), encoded by afc:AFAEC_1310 or poc:NCTC13071_00580.
- ATP + 2 D-Alanine => ADP + Phosphate + H+ + Ala-Ala in the cytosol. ALAALAr (EC 6.3.2.4), encoded by hhy:Halhy_2387 or poc:NCTC13071_02543.